Path2Models BMID000000142814: Nitrotoluene degradation
Organism: Escherichia coli APEC O78
4 reactions and 7 genes.
The model assigns no subsystems; reactions are grouped by the KEGG pathway of their KEGG reaction, so a group may be only a fragment of its pathway. Arrows are two-way because the pipeline did not curate directions.

1. R08034, EC 1.12.7.2, 1.12.99.6, 1.2.7.1, 1.2.7.4, 1.2.99.2, 2.1.1.245
   2,4-Diamino-6-nitrotoluene <-> 2,4-Diamino-6-hydroxylaminotoluene  (intracellular)
   Genes: APECO78_08845 or APECO78_08850 or APECO78_18760 or APECO78_18775

2. R08042, EC 1.-.-.-
   H2O + 2-hydroxylamino-4,6-dinitrotoluene + 2 NAD(+) <-> 2 H(+) + 2 NADH(2-) + 2,4,6-trinitrotoluene  (intracellular)
   Genes: APECO78_06465 or APECO78_08030 or APECO78_12070

3. R08017, EC 1.-.-.-
   2 H(+) + 2 NADH(2-) + 2,4,6-trinitrotoluene <-> 4-hydroxylamino-2,6-dinitrotoluene + H2O + 2 NAD(+)  (intracellular)
   Genes: APECO78_06465 or APECO78_08030 or APECO78_12070

4. R08014, EC 1.-.-.-, 1.7.1.-
   2 H(+) + 2,4,6-trinitrotoluene + 2 NADPH <-> 4-hydroxylamino-2,6-dinitrotoluene + H2O + 2 NADP(+)  (intracellular)
   Genes: APECO78_06465 or APECO78_08030 or APECO78_12070

Genes: APECO78_08845, APECO78_08850, APECO78_18760, APECO78_18775, APECO78_06465, APECO78_08030, APECO78_12070